Gut microbiome atlas model msp_0825: Benzoate degradation
Organism: Firmicutes bacterium CAG:791 (metagenomic species pangenome msp_0825)
12 reactions.
The model file names no subsystems; reactions are grouped by the subsystem or pathway that their identifiers have in BiGG, VMH, KEGG or MetaCyc, so a group may be only a fragment of its pathway.

1. 4-Hydroxy-4-carboxymethyl-2-oxoglutarate pyruvate-lyase, EC 4.1.3.17
   4-Carboxy-4-hydroxy-2-oxoadipate → Pyruvate + Oxaloacetate  (cytosol)

2. 4-Hydroxy-4-methyl-2-oxoglutarate pyruvate-lyase, EC 4.1.3.17
   2 Pyruvate → Parapyruvate  (cytosol)

3. 4-hydroxybenzoate,NADH:oxygen oxidoreductase (3-hydroxylating), EC 1.14.13.2, 1.14.13.33
   NADPH + O2 + H+ + 4-Hydroxybenzoate → H2O + NADP + Protocatechuate  (cytosol)

4. Protocatechuate:oxygen 3,4-oxidoreductase (decyclizing), EC 1.13.11.3
   O2 + Protocatechuate → 2 H+ + 3-Carboxy-cis,cis-muconate  (cytosol)

5. 2-Carboxy-2,5-dihydro-5-oxofuran-2-acetate lyase (decyclizing), EC 5.5.1.2
   4-Carboxymuconolactone ⇌ H+ + 3-Carboxy-cis,cis-muconate  (cytosol)

6. (S)-3-Hydroxybutanoyl-CoA:NADP+ oxidoreductase, EC 1.1.1.157
   NADPH + H+ + Acetoacetyl-CoA → NADP + (S)-3-Hydroxybutyryl-CoA  (cytosol)

7. Glutaconyl-1-CoA carboxy-lyase, EC 4.1.1.70
   H+ + Glutaconyl-1-CoA → CO2 + Crotonyl-CoA  (cytosol)

8. 4-Carboxymuconolactone carboxy-lyase, EC 4.1.1.44
   H+ + 4-Carboxymuconolactone ⇌ CO2 + 3-oxoadipate-enol-lactone  (cytosol)

9. 4-Carboxymethylbut-3-en-4-olide enol-lactonohydrolase, EC 3.1.1.24
   H2O + 3-oxoadipate-enol-lactone → H+ + 3-Oxoadipate  (cytosol)

10. Succinyl-CoA:3-oxoadipate CoA-transferase, EC 2.8.3.6
   Succinyl-CoA + 3-Oxoadipate ⇌ Succinate + 3-Oxoadipyl-CoA  (cytosol)

11. 2-Hydroxy-2-hydropyrone-4,6-dicarboxylate:NAD+ 6-oxidoreductase, EC 1.2.1.45
   NAD + 2-Hydroxy-2-hydropyrone-4,6-dicarboxylate → NADH + H+ + 2-Pyrone-4,6-dicarboxylate  (cytosol)

12. 2-Hydroxy-2-hydropyrone-4,6-dicarboxylate:NADP+ 6-oxidoreductase, EC 1.2.1.45
   NADP + 2-Hydroxy-2-hydropyrone-4,6-dicarboxylate ⇌ NADPH + H+ + 2-Pyrone-4,6-dicarboxylate  (cytosol)